One subsystem of AGORA2 Escherichia coli DEC14C, a genome-scale metabolic model of Escherichia coli DEC14C, version 2.01: 20 reactions and 16 genes.

1. 1-deoxy-D-xylulose 5-phosphate synthase, EC 4.1.3.37
   Glyceraldehyde 3-phosphate + H+ + Pyruvate -> CO2 + 1-deoxy-D-xylulose 5-phosphate  (cytosol)
   Genes: 868203.3.549.peg

2. 1-deoxy-D-xylulose reductoisomerase, reversible, EC 1.1.1.267
   1-deoxy-D-xylulose 5-phosphate + H+ + NADPH <-> 2-C-methyl-D-erythritol 4-phosphate + NADP+  (cytosol)
   Genes: BD97_RS21835 or WP_000811930.1

3. 2-C-methyl-D-erythritol 4-phosphate cytidylyltransferase, EC 2.7.7.60
   2-C-methyl-D-erythritol 4-phosphate + CTP + H+ -> 4-(cytidine 5-diphospho)-2-C-methyl-D-erythritol + Diphosphate  (cytosol)
   Genes: BD97_RS08940 or WP_000246138.1

4. 4-(cytidine 5-diphospho)-2-C-methyl-D-erythritol kinase, EC 2.7.1.148
   4-(cytidine 5-diphospho)-2-C-methyl-D-erythritol + ATP -> 2-phospho-4-(cytidine 5-diphospho)-2-C-methyl-D-erythritol + ADP + H+  (cytosol)
   Genes: BD97_RS16550

5. 2-C-methyl-D-erythritol 2,4-cyclodiphosphate synthase, EC 4.6.1.12
   2-phospho-4-(cytidine 5-diphospho)-2-C-methyl-D-erythritol -> 2-C-methyl-D-erythritol 2,4-cyclodiphosphate + CMP  (cytosol)
   Genes: BD97_RS08945 or WP_001219242.1

6. 2C-methyl-D-erythritol 2,4 cyclodiphosphate dehydratase, EC 1.17.7.1
   2-C-methyl-D-erythritol 2,4-cyclodiphosphate + NADH -> 1-hydroxy-2-methyl-2-(E)-butenyl 4-diphosphate + H2O + NAD+  (cytosol)
   Genes: BD97_RS09995

7. 1-hydroxy-2-methyl-2-(E)-butenyl 4-diphosphate reductase (dmpp), EC 1.17.1.2
   1-hydroxy-2-methyl-2-(E)-butenyl 4-diphosphate + H+ + NADH -> Dimethylallyl diphosphate + H2O + NAD+  (cytosol)
   Genes: BD97_RS22520 or WP_001166395.1

8. Dimethylallyl-diphosphate:aspulvinone-E dimethylallyltransferase
   Aspulvinone E + 2 Dimethylallyl diphosphate <-> Aspulvinone H + 2 Diphosphate  (cytosol)
   Genes: BD97_RS01840

9. 4-hydroxy-3-methylbut-2-enyl diphosphate reductase (NADP), reversible, EC 1.17.1.2
   1-hydroxy-2-methyl-2-(E)-butenyl 4-diphosphate + H+ + NADPH <-> Dimethylallyl diphosphate + H2O + NADP+  (cytosol)
   Genes: WP_001166395.1 or BD97_RS22520

10. dimethylallyl-diphosphate:leachianone-G 2-dimethylallyltransferase
   Dimethylallyl diphosphate + Leachianone G <-> Diphosphate + Sophoraflavanone G  (cytosol)
   Genes: BD97_RS01015

11. dimethylallyl-diphosphate:naringenin 8-dimethylallyltransferase
   Dimethylallyl diphosphate + Naringenin <-> Flavaprenin + Diphosphate  (cytosol)
   Genes: BD97_RS02420

12. 1-hydroxy-2-methyl-2-(E)-butenyl 4-diphosphate reductase (ipdp), EC 1.17.1.2
   1-hydroxy-2-methyl-2-(E)-butenyl 4-diphosphate + H+ + NADH -> H2O + Isopentenyl diphosphate + NAD+  (cytosol)
   Genes: BD97_RS22520 or WP_001166395.1

13. geranylgeranyltranstransferase, EC 2.5.1.81
   2-trans,6-trans,10-trans-geranylgeranyl diphosphate(3-) + Isopentenyl diphosphate -> all-trans-Pentaprenyl diphosphate + Diphosphate  (cytosol)
   Genes: BD97_RS06485

14. trans-pentaprenyltranstransferase, EC 2.5.1.90
   Isopentenyl diphosphate + all-trans-Pentaprenyl diphosphate -> all-trans-Hexaprenyl diphosphate + Diphosphate  (cytosol)
   Genes: BD97_RS06485

15. trans-hexaprenyltranstransferase, EC 2.5.1.30
   all-trans-Hexaprenyl diphosphate + Isopentenyl diphosphate -> all-trans-Heptaprenyl diphosphate + Diphosphate  (cytosol)
   Genes: BD97_RS06485

16. all-trans-Heptaprenyltransferase, EC 2.5.1.90
   all-trans-Heptaprenyl diphosphate + Isopentenyl diphosphate -> all-trans-Octaprenyl diphosphate + Diphosphate  (cytosol)
   Genes: BD97_RS06485

17. prenyl transferase, EC 2.5.1.30
   Farnesyl diphosphate + 4 Isopentenyl diphosphate -> all-trans-Heptaprenyl diphosphate + 4 Diphosphate  (cytosol)

18. isopentenyl-diphosphateNAD(P)+ oxidoreductase, EC 1.17.1.2
   1-hydroxy-2-methyl-2-(E)-butenyl 4-diphosphate + H+ + NADPH -> H2O + Isopentenyl diphosphate + NADP+  (cytosol)
   Genes: BD97_RS22520 or WP_001166395.1

19. S-prenyl-L-cysteine:oxygen oxidoreductase
   H2O + O2 + Prenyl-L-cysteine -> L-cysteine + Hydrogen peroxide + Prenal  (cytosol)
   Genes: WP_001295196.1

20. solanesyl-diphosphate:4-hydroxybenzoate nonaprenyltransferase
   4-hydroxybenzoate + all-trans-Nonaprenyl diphosphate; solanesyl diphosphate <-> Nonaprenyl-4-hydroxybenzoate + Diphosphate  (cytosol)
   Genes: BD97_RS01840

Subsystem: Terpenoid backbone biosynthesis